Mus musculus (SchroederLabWSU/ecMMU1868-TPS): Biotin metabolism
Organism: Mus musculus
12 reactions and 2 genes.

- Biocytin [nucleus] + H2O [nucleus] + 42.9558 prot_A0A0R4J131 [cytoplasm] → Biotin [nucleus] + L-Lysine [nucleus]. Biotinidase (biotin), nuclear (EC 3.5.1.12), encoded by Btd.
- Biocytin [extracellular] + H2O [extracellular] + 42.9558 prot_A0A0R4J131 [cytoplasm] → Biotin [extracellular] + L-Lysine [extracellular]. Biotinidase (biotin), extracellular (EC 3.5.1.12), encoded by Btd.
- Apocarboxlase (No Lys Residue) + L-Lysine + 0.912804 prot_standard → Apoc-Lysine + H2O + H+ in the cytoplasm. Apocarboxylase formation, no gene assigned.
- Apoc-Lysine + Biotinyl-5-Adenosine-5'-Monophosphate + 5.85846e-05 prot_A0A2I3BPG4 → AMP + Holocarboxylase (Biotin Covalent Bound To Lys Residue Of Apoc) + H+ in the cytoplasm. Holocarboxylase synthestase (biotin protein ligase), encoded by Hlcs.
- Holocarboxylase (Biotin Covalent Bound To Lys Residue Of Apoc) + H2O + 0.912804 prot_standard → Apocarboxlase (No Lys Residue) + Biocytin in the cytoplasm. Proteolysis of apoC-Lys-btn, no gene assigned.
- Biocytin + H2O + 42.9558 prot_A0A0R4J131 → Biotin + L-Lysine in the cytoplasm. Biotinidase (biotin) (EC 3.5.1.12), encoded by Btd.
- ATP + Biotin + H+ + 5.85846e-05 prot_A0A2I3BPG4 → Biotinyl-5-Adenosine-5'-Monophosphate + Diphosphate in the cytoplasm. Biotin acetyl CoA carboxylase ligase (EC 6.2.1.11, 6.3.4.10, 6.3.4.11, 6.3.4.15, 6.3.4.9), encoded by Hlcs.
- Apocarboxlase (No Lys Residue) [mitochondrion] + L-Lysine [mitochondrion] + 0.912804 prot_standard [cytoplasm] → Apoc-Lysine [mitochondrion] + H2O [mitochondrion] + H+ [mitochondrion]. Apocarboxylase formation, mitochondrial, no gene assigned.
- Apoc-Lysine [mitochondrion] + Biotinyl-5-Adenosine-5'-Monophosphate [mitochondrion] + 5.85846e-05 prot_A0A2I3BPG4 [cytoplasm] → AMP [mitochondrion] + Holocarboxylase (Biotin Covalent Bound To Lys Residue Of Apoc) [mitochondrion] + H+ [mitochondrion]. Holocarboxylase synthestase (biotin protein ligase), mitochondrial, encoded by Hlcs.
- Holocarboxylase (Biotin Covalent Bound To Lys Residue Of Apoc) [mitochondrion] + H2O [mitochondrion] + 0.912804 prot_standard [cytoplasm] → Apocarboxlase (No Lys Residue) [mitochondrion] + Biocytin [mitochondrion]. Proteolysis of apoC-Lys-btn, mitochondrial, no gene assigned.
- Biocytin [mitochondrion] + H2O [mitochondrion] + 42.9558 prot_A0A0R4J131 [cytoplasm] → Biotin [mitochondrion] + L-Lysine [mitochondrion]. Biotinidase (biotin), mitochondrial (EC 3.5.1.12), encoded by Btd.
- ATP [mitochondrion] + Biotin [mitochondrion] + H+ [mitochondrion] + 5.85846e-05 prot_A0A2I3BPG4 [cytoplasm] → Biotinyl-5-Adenosine-5'-Monophosphate [mitochondrion] + Diphosphate [mitochondrion]. Biotin-[acetyl-CoA-carboxylase] ligase, mitochondrial (EC 6.2.1.11, 6.3.4.10, 6.3.4.11, 6.3.4.15, 6.3.4.9), encoded by Hlcs.

Genes: Hlcs, Btd